One subsystem of AGORA2 Enterococcus faecalis TX0312, a genome-scale metabolic model of Enterococcus faecalis TX0312, version 2.01: 174 reactions and 186 genes (part 1 of 2).

- 1,5-Diaminopentane [cytosol] => 1,5-Diaminopentane [extracellular space]. 1,5-Diaminopentane (cadaverine) export, no gene assigned.
- 2-Oxobutanoate [extracellular space] + H+ [extracellular space] <=> 2-Oxobutanoate [cytosol] + H+ [cytosol]. 2-Oxobutanoate transport via proton symport, reversible, no gene assigned.
- 4-Aminobenzoate [extracellular space] + H+ [extracellular space] => 4-Aminobenzoate [cytosol] + H+ [cytosol]. 4-aminobenzoic acid transport via proton symport, no gene assigned.
- 5-Fluorouracil [extracellular space] <=> 5-Fluorouracil [cytosol]. 5-Fluorouracil transport via Faciliated Diffusion, no gene assigned.
- Acetaldehyde [extracellular space] <=> Acetaldehyde [cytosol]. Acetaldehyde Reversible Transport, no gene assigned. MetaNetX MNXR95212.
- N-acetyl-D-glucosamine [extracellular space] + H+ [extracellular space] => N-acetyl-D-glucosamine [cytosol] + H+ [cytosol]. N-acetylglucosamine transport via proton symport irreversible, no gene assigned.
- N-acetyl-D-glucosamine [extracellular space] + Phosphoenolpyruvate [cytosol] => N-acetyl-D-glucosamine 6-phosphate(2-) [cytosol] + Pyruvate [cytosol]. N-Acetyl-D-glucosamine transport via PEP:Pyr PTS (EC 2.7.1.69), encoded by HMPREF9508_RS15185 and HMPREF9508_RS13545 and HMPREF9508_RS13545 and unknown gene. MetaNetX MNXR81468.
- H+ [extracellular space] + Pyruvate [extracellular space] <=> H+ [cytosol] + Pyruvate [cytosol]. Transport of Pyruvate Reversible via Proton Symport, no gene assigned.
- (R)-Acetoin [extracellular space] <=> (R)-Acetoin [cytosol]. R acetoin diffusion, no gene assigned.
- Acetate [extracellular space] <=> Acetate [cytosol]. acetate transporter, no gene assigned.
- Adenine [extracellular space] + H+ [extracellular space] => Adenine [cytosol] + H+ [cytosol]. adenine transport in via proton symport, no gene assigned.
- Adenosine [extracellular space] + H+ [extracellular space] <=> Adenosine [cytosol] + H+ [cytosol]. Adenosine Transport Cnt3, no gene assigned. MetaNetX MNXR491.
- Adenosylcobalamin [extracellular space] + ATP [cytosol] + H2O [cytosol] => Adenosylcobalamin [cytosol] + ADP [cytosol] + H+ [cytosol] + phosphate [cytosol]. Adenosylcobalamin transport via ABC system, encoded by 749505.3.2157_56.peg or 749505.3.2158_55.peg. MetaNetX MNXR79875.
- L-alanyl-L-aspartate [extracellular space] + ATP [cytosol] + H2O [cytosol] => ADP [cytosol] + L-alanyl-L-aspartate [cytosol] + H+ [cytosol] + phosphate [cytosol]. L-alanyl-L-aspartate transport via ABC system, encoded by (HMPREF9508_RS15640 or HMPREF9508_RS07175) or (HMPREF9508_RS15635 or HMPREF9508_RS07185) or HMPREF9508_RS07170 or (HMPREF9508_RS07190 or HMPREF9508_RS13535 or HMPREF9508_RS14910 or HMPREF9508_RS11440 or HMPREF9508_RS07275 or HMPREF9508_RS16410 or HMPREF9508_RS03815 or HMPREF9508_RS15620 or HMPREF9508_RS04405 or HMPREF9508_RS05915). MetaNetX MNXR66728.
- L-alanyl-L-glutamine [extracellular space] + ATP [cytosol] + H2O [cytosol] => ADP [cytosol] + L-alanyl-L-glutamine [cytosol] + H+ [cytosol] + phosphate [cytosol]. L-alanyl-L-glutamine transport via ABC system, encoded by (HMPREF9508_RS07175 or HMPREF9508_RS15640) or (HMPREF9508_RS07185 or HMPREF9508_RS15635) or HMPREF9508_RS07170 or (HMPREF9508_RS07190 or HMPREF9508_RS14910 or HMPREF9508_RS13535 or HMPREF9508_RS11440 or HMPREF9508_RS07275 or HMPREF9508_RS16410 or HMPREF9508_RS03815 or HMPREF9508_RS15620 or HMPREF9508_RS04405 or HMPREF9508_RS05915). MetaNetX MNXR66733.
- L-alanyl-L-glutamate [extracellular space] + ATP [cytosol] + H2O [cytosol] => ADP [cytosol] + L-alanyl-L-glutamate [cytosol] + H+ [cytosol] + phosphate [cytosol]. L-alanyl-L-glutamate transport via ABC system, encoded by (HMPREF9508_RS07175 or HMPREF9508_RS15640) or (HMPREF9508_RS15635 or HMPREF9508_RS07185) or HMPREF9508_RS07170 or (HMPREF9508_RS05915 or HMPREF9508_RS04405 or HMPREF9508_RS15620 or HMPREF9508_RS03815 or HMPREF9508_RS16410 or HMPREF9508_RS14910 or HMPREF9508_RS13535 or HMPREF9508_RS11440 or HMPREF9508_RS07275 or HMPREF9508_RS07190). MetaNetX MNXR27782.
- L-alanylglycine [extracellular space] + ATP [cytosol] + H2O [cytosol] => ADP [cytosol] + L-alanylglycine [cytosol] + H+ [cytosol] + phosphate [cytosol]. L-alanylglycine transport via ABC system, encoded by (HMPREF9508_RS07175 or HMPREF9508_RS15640) or (HMPREF9508_RS07185 or HMPREF9508_RS15635) or HMPREF9508_RS07170 or (HMPREF9508_RS03815 or HMPREF9508_RS15620 or HMPREF9508_RS04405 or HMPREF9508_RS05915 or HMPREF9508_RS07190 or HMPREF9508_RS07275 or HMPREF9508_RS14910 or HMPREF9508_RS13535 or HMPREF9508_RS11440 or HMPREF9508_RS16410). MetaNetX MNXR66734.
- L-alanyl-L-histidine [extracellular space] + ATP [cytosol] + H2O [cytosol] => ADP [cytosol] + L-alanyl-L-histidine [cytosol] + H+ [cytosol] + phosphate [cytosol]. L-alanyl-L-histidine transport via ABC system, encoded by (HMPREF9508_RS07175 or HMPREF9508_RS15640) or (HMPREF9508_RS07185 or HMPREF9508_RS15635) or HMPREF9508_RS07170 or (HMPREF9508_RS07190 or HMPREF9508_RS16410 or HMPREF9508_RS13535 or HMPREF9508_RS14910 or HMPREF9508_RS07275 or HMPREF9508_RS11440 or HMPREF9508_RS15620 or HMPREF9508_RS04405 or HMPREF9508_RS03815 or HMPREF9508_RS05915). MetaNetX MNXR66735.
- L-alanyl-L-leucine [extracellular space] + ATP [cytosol] + H2O [cytosol] => ADP [cytosol] + L-alanyl-L-leucine [cytosol] + H+ [cytosol] + phosphate [cytosol]. L-alanyl-L-leucine transport via ABC system, encoded by (HMPREF9508_RS15640 or HMPREF9508_RS07175) or (HMPREF9508_RS07185 or HMPREF9508_RS15635) or HMPREF9508_RS07170 or (HMPREF9508_RS15620 or HMPREF9508_RS04405 or HMPREF9508_RS03815 or HMPREF9508_RS05915 or HMPREF9508_RS07190 or HMPREF9508_RS16410 or HMPREF9508_RS07275 or HMPREF9508_RS14910 or HMPREF9508_RS13535 or HMPREF9508_RS11440). MetaNetX MNXR66736.
- L-alanine [extracellular space] <=> L-alanine [cytosol]. Transport of Alanine via Pat4, encoded by 749505.3.1797.peg.
- L-alanyl-L-threonine [extracellular space] + ATP [cytosol] + H2O [cytosol] => ADP [cytosol] + L-alanyl-L-threonine [cytosol] + H+ [cytosol] + phosphate [cytosol]. L-alanyl-L-threonine transport via ABC system, encoded by (HMPREF9508_RS15640 or HMPREF9508_RS07175) or (HMPREF9508_RS15635 or HMPREF9508_RS07185) or HMPREF9508_RS07170 or (HMPREF9508_RS03815 or HMPREF9508_RS04405 or HMPREF9508_RS15620 or HMPREF9508_RS05915 or HMPREF9508_RS07190 or HMPREF9508_RS14910 or HMPREF9508_RS07275 or HMPREF9508_RS13535 or HMPREF9508_RS11440 or HMPREF9508_RS16410). MetaNetX MNXR79909.
- Allantoin [extracellular space] + H+ [extracellular space] <=> Allantoin [cytosol] + H+ [cytosol]. Allatoin transport in via proton symport, encoded by HMPREF9508_RS09225 or (WP_002392437.1 or HMPREF9508_RS04030). MetaNetX MNXR81660.
- Arbutin [extracellular space] + Phosphoenolpyruvate [cytosol] => Arbutin 6-phosphate [cytosol] + Pyruvate [cytosol]. arbutin transport via PEP:Pyr PTS, encoded by HMPREF9508_RS15185 and (HMPREF9508_RS09325 or HMPREF9508_RS14030 or HMPREF9508_RS07810) and (HMPREF9508_RS07810 or HMPREF9508_RS14030 or HMPREF9508_RS09325) and unknown gene and (HMPREF9508_RS07810 or HMPREF9508_RS14030 or HMPREF9508_RS09325). MetaNetX MNXR27756.
- L-arabinose [extracellular space] + ATP [cytosol] + H2O [cytosol] => ADP [cytosol] + L-arabinose [cytosol] + H+ [cytosol] + phosphate [cytosol]. L-arabinose transport via ABC system (EC 3.6.3.17), encoded by (HMPREF9508_RS16590 and HMPREF9508_RS16600 and HMPREF9508_RS16595) or HMPREF9508_RS15770. MetaNetX MNXR774.
- L-arginine [extracellular space] + ATP [cytosol] + H2O [cytosol] => ADP [cytosol] + L-arginine [cytosol] + H+ [cytosol] + phosphate [cytosol]. L-arginine transport via ABC system (EC 3.6.3.21), encoded by 749505.3.2439_30.peg. MetaNetX MNXR785.
- L-arginine [extracellular space] + Ornithine [cytosol] <=> L-arginine [cytosol] + Ornithine [extracellular space]. Y+Lat2 Utilized Transport, encoded by 749505.3.1578.peg. MetaNetX MNXR30738.
- L-arginine [extracellular space] + H+ [extracellular space] => L-arginine [cytosol] + H+ [cytosol]. L arginine transport in via proton symport, no gene assigned. MetaNetX MNXR786.
- Arsenobetaine [extracellular space] + ATP [cytosol] + H2O [cytosol] => ADP [cytosol] + Arsenobetaine [cytosol] + H+ [cytosol] + phosphate [cytosol]. arsenobetaine transport in via ABC system, encoded by HMPREF9508_RS07615 and HMPREF9508_RS07620 and HMPREF9508_RS07615. MetaNetX MNXR79898.
- L-asparagine [extracellular space] + H+ [extracellular space] <=> L-asparagine [cytosol] + H+ [cytosol]. L-asparagine reversible transport via proton symport, no gene assigned. MetaNetX MNXR849.
- L-aspartate [extracellular space] + H+ [extracellular space] <=> L-aspartate [cytosol] + H+ [cytosol]. L-aspartate reversible transport via proton symport, no gene assigned. MetaNetX MNXR873.
- calcium(2+) [extracellular space] + H+ [cytosol] => calcium(2+) [cytosol] + H+ [extracellular space]. Calcium transport via proton antiport, irreversible, no gene assigned. MetaNetX MNXR1036.
- ATP [cytosol] + Cob(I)alamin [extracellular space] + H2O [cytosol] => ADP [cytosol] + Cob(I)alamin [cytosol] + H+ [cytosol] + phosphate [cytosol]. Cob(1)alamin transport via ABC system (EC 3.6.3.33), encoded by HMPREF9508_RS14185 and unknown gene and HMPREF9508_RS14180 and HMPREF9508_RS14175. MetaNetX MNXR81871.
- ATP [cytosol] + Cob(II)alamin [extracellular space] + H2O [cytosol] => ADP [cytosol] + Cob(II)alamin [cytosol] + H+ [cytosol] + phosphate [cytosol]. Cob(II)alamin transport via ABC system, encoded by HMPREF9508_RS14175 and HMPREF9508_RS14180 and HMPREF9508_RS14185. MetaNetX MNXR79901.
- ATP [cytosol] + Cadmium [cytosol] + H2O [cytosol] => ADP [cytosol] + Cadmium [extracellular space] + H+ [cytosol] + phosphate [cytosol]. cadmium transport out via ABC system (EC 3.6.3.3, 3.6.3.46), encoded by HMPREF9508_RS04180 or HMPREF9508_RS13325 or HMPREF9508_RS15470 or HMPREF9508_RS07690. MetaNetX MNXR19981.
- cellobiose [extracellular space] + Phosphoenolpyruvate [cytosol] => 6-Phospho-beta-D-glucosyl-(1,4)-D-glucose [cytosol] + Pyruvate [cytosol]. cellobiose transport via PEPPyr PTS, encoded by ((HMPREF9508_RS05140 or HMPREF9508_RS12070 or HMPREF9508_RS16160 or HMPREF9508_RS04485 or HMPREF9508_RS09435 or HMPREF9508_RS13640 or HMPREF9508_RS16190) and HMPREF9508_RS16185) or (HMPREF9508_RS14805 or HMPREF9508_RS16180 or HMPREF9508_RS12075 or HMPREF9508_RS16155). MetaNetX MNXR66727.
- ATP [cytosol] + L-cysteinylglycine [extracellular space] + H2O [cytosol] => ADP [cytosol] + L-cysteinylglycine [cytosol] + H+ [cytosol] + phosphate [cytosol]. L-cysteinylglycine transport via ABC system, encoded by (HMPREF9508_RS15640 or HMPREF9508_RS07175) or (HMPREF9508_RS15635 or HMPREF9508_RS07185) or HMPREF9508_RS07170 or (HMPREF9508_RS05915 or HMPREF9508_RS15620 or HMPREF9508_RS04405 or HMPREF9508_RS03815 or HMPREF9508_RS16410 or HMPREF9508_RS14910 or HMPREF9508_RS13535 or HMPREF9508_RS11440 or HMPREF9508_RS07275 or HMPREF9508_RS07190). MetaNetX MNXR1130.
- ATP [cytosol] + Choline [extracellular space] + H2O [cytosol] => ADP [cytosol] + Choline [cytosol] + H+ [cytosol] + phosphate [cytosol]. choline transport via ABC system, encoded by HMPREF9508_RS15430 and HMPREF9508_RS15420 and HMPREF9508_RS15435 and HMPREF9508_RS15425. MetaNetX MNXR1145.
- ATP [cytosol] + Choline sulfate [extracellular space] + H2O [cytosol] => ADP [cytosol] + Choline sulfate [cytosol] + H+ [cytosol] + phosphate [cytosol]. Choline ABC transport, encoded by HMPREF9508_RS15430 and HMPREF9508_RS15435 and HMPREF9508_RS15420 and HMPREF9508_RS15425. MetaNetX MNXR1157.
- Citrate [extracellular space] + H+ [extracellular space] => Citrate [cytosol] + H+ [cytosol]. citrate transport in via proton symport, no gene assigned.
- CO2 [extracellular space] <=> CO2 [cytosol]. CO2 Transporter via Diffusion, no gene assigned. MetaNetX MNXR96810.
- Co2+ [cytosol] <=> Co2+ [extracellular space]. cobalt transport in/out via permease (no H+), encoded by HMPREF9508_RS16030. MetaNetX MNXR82021.
- ATP [cytosol] + L-Carnitine [extracellular space] + H2O [cytosol] => ADP [cytosol] + L-Carnitine [cytosol] + H+ [cytosol] + phosphate [cytosol]. L-carnitine transport via ABC system, encoded by HMPREF9508_RS15430 and HMPREF9508_RS15420 and HMPREF9508_RS15435 and HMPREF9508_RS15425. MetaNetX MNXR93923.
- cytosine [extracellular space] + H+ [extracellular space] => cytosine [cytosol] + H+ [cytosol]. cytosine transport in via proton symport, encoded by (unknown gene and WP_002381028.1) or HMPREF9508_RS09225.
- ATP [cytosol] + crotonobetaine [extracellular space] + H2O [cytosol] => ADP [cytosol] + crotonobetaine [cytosol] + H+ [cytosol] + phosphate [cytosol]. Crotono-betaine ABC transport, encoded by HMPREF9508_RS07615 and HMPREF9508_RS07620 and HMPREF9508_RS07615. MetaNetX MNXR1315.
- L-cysteine [extracellular space] + H+ [extracellular space] <=> L-cysteine [cytosol] + H+ [cytosol]. L-cysteine reversible transport via proton symport, no gene assigned.
- ATP [cytosol] + Gemcitabine [extracellular space] + H2O [cytosol] => ADP [cytosol] + Gemcitabine [cytosol] + H+ [cytosol] + phosphate [cytosol]. Gemcitabine (2,2-difluorodeoxycytidine) Purine nucleoside ABC transporter, encoded by 749505.3.1541_25.peg or 749505.3.1542_24.peg or 749505.3.1543_23.peg or 749505.3.1544_22.peg or 749505.3.1545_22.peg.
- 2,2-Difluorodeoxyuridine [cytosol] => 2,2-Difluorodeoxyuridine [extracellular space]. 2,2-Difluorodeoxyuridine export, encoded by 749505.3.1541_25.peg or 749505.3.1542_24.peg or 749505.3.1543_23.peg or 749505.3.1544_22.peg or 749505.3.1545_22.peg.
- L-dopa [extracellular space] + Dopamine [cytosol] <=> L-dopa [cytosol] + Dopamine [extracellular space]. L-Dopa/Dopamine antiport, encoded by 749505.3.456.peg.
- L-dopa [extracellular space] + Dopamine [cytosol] + H+ [cytosol] + Sodium [extracellular space] <=> L-dopa [cytosol] + Dopamine [extracellular space] + H+ [extracellular space] + Sodium [cytosol]. L-Dopa/Dopamine antiport via Na+ and proton, encoded by 749505.3.455.peg.
- ATP [cytosol] + 2-deoxy-D-ribose [extracellular space] + H2O [cytosol] => ADP [cytosol] + 2-deoxy-D-ribose [cytosol] + H+ [cytosol] + phosphate [cytosol]. Deoxyribose transport via ABC system, encoded by unknown genes and HMPREF9508_RS03540 and unknown gene. MetaNetX MNXR53371.
- Ethanolamine [extracellular space] + H+ [extracellular space] => Ethanolamine [cytosol] + H+ [cytosol]. Ethanolamine transport in via proton symport, encoded by HMPREF9508_RS14085. MetaNetX MNXR1925.
- Ethanol [extracellular space] + H+ [extracellular space] <=> Ethanol [cytosol] + H+ [cytosol]. ethanol reversible transport via proton symport, no gene assigned.
- 5-Fluorocytosine [extracellular space] <=> 5-Fluorocytosine [cytosol]. 5-fluorocytosine transport via Faciliated Diffusion, no gene assigned.
- ATP [cytosol] + Fe2+ [extracellular space] + H2O [cytosol] => ADP [cytosol] + Fe2+ [cytosol] + H+ [cytosol] + phosphate [cytosol]. iron (II) transport via ABC system, encoded by WP_002355363.1 or HMPREF9508_RS10055. MetaNetX MNXR2211.
- ATP [cytosol] + Fe3+ [extracellular space] + H2O [cytosol] => ADP [cytosol] + Fe3+ [cytosol] + H+ [cytosol] + phosphate [cytosol]. iron (III) transport via ABC system (EC 3.6.3.30), no gene assigned. MetaNetX MNXR2227.
- ATP [cytosol] + Ferrichrome [extracellular space] + H2O [cytosol] => ADP [cytosol] + Ferrichrome [cytosol] + H+ [cytosol] + phosphate [cytosol]. Ferrichrome transport via ABC module, encoded by (HMPREF9508_RS07265 and (HMPREF9508_RS07255 or HMPREF9508_RS07260) and HMPREF9508_RS07270) or (unknown gene and HMPREF9508_RS10980 and unknown genes. MetaNetX MNXR2233.
- ATP [cytosol] + Folate [cytosol] + H2O [cytosol] => ADP [cytosol] + Folate [extracellular space] + H+ [cytosol] + phosphate [cytosol]. Folate Transport by ABCa11, encoded by 749505.3.2484_25.peg.
- Folate [cytosol] => Folate [extracellular space]. Folate secretion, no gene assigned.
- Formate [extracellular space] + H+ [extracellular space] <=> Formate [cytosol] + H+ [cytosol]. formate transport in via proton symport, encoded by HMPREF9508_RS16550 or HMPREF9508_RS13255. MetaNetX MNXR2278.
- D-Fructose [extracellular space] + Phosphoenolpyruvate [cytosol] => D-Fructose 1-phosphate [cytosol] + Pyruvate [cytosol]. D-fructose transport via PEP:Pyr PTS, encoded by (HMPREF9508_RS13570 or HMPREF9508_RS15155 or HMPREF9508_RS13575 or HMPREF9508_RS13565) and unknown gene and (HMPREF9508_RS15155 or HMPREF9508_RS13565 or HMPREF9508_RS13575) and (HMPREF9508_RS15155 or HMPREF9508_RS13575 or HMPREF9508_RS13565) and HMPREF9508_RS15185. MetaNetX MNXR82881.
- D-Fructose [extracellular space] <=> D-Fructose [cytosol]. Transport of D-Fructose via Uniport, no gene assigned. MetaNetX MNXR99663.
- galactitol [extracellular space] + Phosphoenolpyruvate [cytosol] => Galactitol 1-phosphate [cytosol] + Pyruvate [cytosol]. Galactitol transport via PEP:Pyr PTS, encoded by unknown genes and HMPREF9508_RS15185. MetaNetX MNXR2532.
- ATP [cytosol] + D-Galactose [extracellular space] + H2O [cytosol] => ADP [cytosol] + D-Galactose [cytosol] + H+ [cytosol] + phosphate [cytosol]. D-galactose transport via ABC system (EC 3.6.3.17), no gene assigned. MetaNetX MNXR50923.
- D-Glucosamine [extracellular space] + Phosphoenolpyruvate [cytosol] => D-Glucosamine 6-phosphate [cytosol] + Pyruvate [cytosol]. D-glucosamine transport via PEP:Pyr PTS, encoded by HMPREF9508_RS15185 and unknown gene. MetaNetX MNXR2545.
- ATP [cytosol] + gamma-butyrobetaine [extracellular space] + H2O [cytosol] => ADP [cytosol] + gamma-butyrobetaine [cytosol] + H+ [cytosol] + phosphate [cytosol]. gbbtn[c] ABC transport, encoded by HMPREF9508_RS07615 and HMPREF9508_RS07615 and HMPREF9508_RS07620. MetaNetX MNXR93926.
- D-gluconate [extracellular space] + H+ [extracellular space] <=> D-gluconate [cytosol] + H+ [cytosol]. D-gluconate transport via proton symport, reversible, no gene assigned. MetaNetX MNXR2667.
- ATP [cytosol] + D-glucose [extracellular space] + H2O [cytosol] => ADP [cytosol] + D-glucose [cytosol] + H+ [cytosol] + phosphate [cytosol]. D-glucose transport via ABC system (EC 3.6.3.17), encoded by (HMPREF9508_RS16595 and HMPREF9508_RS16590 and HMPREF9508_RS16600) or HMPREF9508_RS15770. MetaNetX MNXR93922.
- D-glucose [extracellular space] + Phosphoenolpyruvate [cytosol] => D-Glucose 6-phosphate [cytosol] + Pyruvate [cytosol]. D-glucose transport via PEP:Pyr PTS, encoded by unknown genes and HMPREF9508_RS08360) or (unknown gene and HMPREF9508_RS08360 and unknown genes and HMPREF9508_RS15185) or ((HMPREF9508_RS11595 or HMPREF9508_RS15865) and (HMPREF9508_RS15865 or HMPREF9508_RS11595)). MetaNetX MNXR93928.
- ATP [cytosol] + L-glutamine [extracellular space] + H2O [cytosol] => ADP [cytosol] + L-glutamine [cytosol] + H+ [cytosol] + phosphate [cytosol]. L-glutamine transport via ABC system (EC 3.6.3.21), encoded by 749505.3.2189_24.peg. MetaNetX MNXR2704.
- L-glutamate [extracellular space] + H+ [extracellular space] <=> L-glutamate [cytosol] + H+ [cytosol]. L-glutamate transport via proton symport, reversible, encoded by HMPREF9508_RS09625. MetaNetX MNXR31615.
- ATP [cytosol] + Glycyl-L-asparagine [extracellular space] + H2O [cytosol] => ADP [cytosol] + Glycyl-L-asparagine [cytosol] + H+ [cytosol] + phosphate [cytosol]. Glycyl-L-asparagine transport via ABC system, encoded by (HMPREF9508_RS07175 or HMPREF9508_RS15640) or (HMPREF9508_RS07185 or HMPREF9508_RS15635) or HMPREF9508_RS07170 or (HMPREF9508_RS05915 or HMPREF9508_RS15620 or HMPREF9508_RS04405 or HMPREF9508_RS03815 or HMPREF9508_RS16410 or HMPREF9508_RS11440 or HMPREF9508_RS14910 or HMPREF9508_RS13535 or HMPREF9508_RS07275 or HMPREF9508_RS07190). MetaNetX MNXR66738.
- ATP [cytosol] + Glycyl-L-aspartate [extracellular space] + H2O [cytosol] => ADP [cytosol] + Glycyl-L-aspartate [cytosol] + H+ [cytosol] + phosphate [cytosol]. Glycyl-L-aspartate transport via ABC system, encoded by (HMPREF9508_RS15640 or HMPREF9508_RS07175) or (HMPREF9508_RS07185 or HMPREF9508_RS15635) or HMPREF9508_RS07170 or (HMPREF9508_RS05915 or HMPREF9508_RS03815 or HMPREF9508_RS15620 or HMPREF9508_RS04405 or HMPREF9508_RS14910 or HMPREF9508_RS07275 or HMPREF9508_RS13535 or HMPREF9508_RS11440 or HMPREF9508_RS16410 or HMPREF9508_RS07190). MetaNetX MNXR66732.
- ATP [cytosol] + glycine betaine [extracellular space] + H2O [cytosol] => ADP [cytosol] + glycine betaine [cytosol] + H+ [cytosol] + phosphate [cytosol]. Glycine betaine transport via ABC system, encoded by (HMPREF9508_RS07620 and HMPREF9508_RS07615 and HMPREF9508_RS07615) or HMPREF9508_RS05370 or HMPREF9508_RS05365 or HMPREF9508_RS07620. MetaNetX MNXR2744.
- ATP [cytosol] + Gly-Cys [extracellular space] + H2O [cytosol] => ADP [cytosol] + Gly-Cys [cytosol] + H+ [cytosol] + phosphate [cytosol]. Gly-Cys ABC transporter, encoded by (HMPREF9508_RS07175 or HMPREF9508_RS15640) or (HMPREF9508_RS15635 or HMPREF9508_RS07185) or HMPREF9508_RS07170 or (HMPREF9508_RS13535 or HMPREF9508_RS14910 or HMPREF9508_RS11440 or HMPREF9508_RS07275 or HMPREF9508_RS16410 or HMPREF9508_RS07190 or HMPREF9508_RS05915 or HMPREF9508_RS03815 or HMPREF9508_RS04405 or HMPREF9508_RS15620). MetaNetX MNXR29608.
- Glycerol [cytosol] <=> Glycerol [extracellular space]. Glycerol Transport via Channel, encoded by HMPREF9508_RS04680. MetaNetX MNXR100343.
- ATP [cytosol] + Glycyl-L-glutamine [extracellular space] + H2O [cytosol] => ADP [cytosol] + Glycyl-L-glutamine [cytosol] + H+ [cytosol] + phosphate [cytosol]. Glycyl-L-glutamine transport via ABC system, encoded by (HMPREF9508_RS15640 or HMPREF9508_RS07175) or (HMPREF9508_RS07185 or HMPREF9508_RS15635) or HMPREF9508_RS07170 or (HMPREF9508_RS16410 or HMPREF9508_RS13535 or HMPREF9508_RS14910 or HMPREF9508_RS11440 or HMPREF9508_RS07275 or HMPREF9508_RS07190 or HMPREF9508_RS05915 or HMPREF9508_RS15620 or HMPREF9508_RS04405 or HMPREF9508_RS03815). MetaNetX MNXR66739.
- ATP [cytosol] + Glycyl-L-glutamate [extracellular space] + H2O [cytosol] => ADP [cytosol] + Glycyl-L-glutamate [cytosol] + H+ [cytosol] + phosphate [cytosol]. Glycyl-L-glutamate transport via ABC system, encoded by (HMPREF9508_RS15640 or HMPREF9508_RS07175) or (HMPREF9508_RS07185 or HMPREF9508_RS15635) or HMPREF9508_RS07170 or (HMPREF9508_RS15620 or HMPREF9508_RS04405 or HMPREF9508_RS03815 or HMPREF9508_RS05915 or HMPREF9508_RS07190 or HMPREF9508_RS16410 or HMPREF9508_RS14910 or HMPREF9508_RS13535 or HMPREF9508_RS11440 or HMPREF9508_RS07275). MetaNetX MNXR66729.
- Glycylleucine [extracellular space] + H+ [extracellular space] => Glycylleucine [cytosol] + H+ [cytosol]. Transport of Glycylleucine by the Apical Pept1 Amino Acid Transporters, encoded by (HMPREF9508_RS15640 or HMPREF9508_RS07175) or (HMPREF9508_RS07185 or HMPREF9508_RS15635) or HMPREF9508_RS07170 or (HMPREF9508_RS03815 or HMPREF9508_RS04405 or HMPREF9508_RS15620 or HMPREF9508_RS05915 or HMPREF9508_RS07190 or HMPREF9508_RS14910 or HMPREF9508_RS07275 or HMPREF9508_RS13535 or HMPREF9508_RS11440 or HMPREF9508_RS16410). MetaNetX MNXR100350.
- ATP [cytosol] + Glycyl-L-methionine [extracellular space] + H2O [cytosol] => ADP [cytosol] + Glycyl-L-methionine [cytosol] + H+ [cytosol] + phosphate [cytosol]. Glycyl-L-methionine transport via ABC system, encoded by (HMPREF9508_RS07175 or HMPREF9508_RS15640) or (HMPREF9508_RS15635 or HMPREF9508_RS07185) or HMPREF9508_RS07170 or (HMPREF9508_RS05915 or HMPREF9508_RS03815 or HMPREF9508_RS04405 or HMPREF9508_RS15620 or HMPREF9508_RS13535 or HMPREF9508_RS14910 or HMPREF9508_RS11440 or HMPREF9508_RS07275 or HMPREF9508_RS16410 or HMPREF9508_RS07190). MetaNetX MNXR66730.

Subsystem: Transport, extracellular